Transport in an organism or community that the file does not name (part 1 of 2)
Subsystem of model_1 (rafaefarrukh/BSc_Thesis), a genome-scale metabolic model of an organism or community that the file does not name. It holds 159 reactions and 195 genes.
The model file names no subsystems; reactions are grouped by the subsystem or pathway that their identifiers have in BiGG, VMH, KEGG or MetaCyc, so a group may be only a fragment of its pathway.

1. 2  hydroxymethyl phenol transport inout via proton symport (2HXMPt6)
   2 Hydroxymethyl phenol [extracellular space] + H+ [extracellular space] <-> 2 Hydroxymethyl phenol [cytosol] + H+ [cytosol]

2. 2 Phosphoglycolate transport inout via proton symport (2PGLYCt6)
   2-Phosphoglycolate [extracellular space] + H+ [extracellular space] <-> 2-Phosphoglycolate [cytosol] + H+ [cytosol]

3. 3  AMP transport inout via proton symport (3AMPt6)
   3 AMP [extracellular space] + H+ [extracellular space] -> 3 AMP [cytosol] + H+ [cytosol]

4. 3  CMP transport in via proton symport (3CMPt6)
   3 CMP [extracellular space] + H+ [extracellular space] -> 3 CMP [cytosol] + H+ [cytosol]

5. 3GMP transport via diffusion (extracellular to cytoplasm) (3GMPtex_1)
   Guanosine 3 phosphate [extracellular space] <-> Guanosine 3 phosphate [cytosol]

6. 3  UMP transport in via proton symport (3UMPt6)
   3 UMP [extracellular space] + H+ [extracellular space] -> 3 UMP [cytosol] + H+ [cytosol]

7. MNXR68734 (4HBAt)
   4-Hydroxy-benzyl alcohol [extracellular space] <-> 4-Hydroxy-benzyl alcohol [cytosol]

8. Trans-4-Hydroxy-L-proline transport (transport mechanism unknown - evidence from biolog data) (4HPRO_LT_Et)
   Trans 4 Hydroxy L proline [extracellular space] <-> Trans 4 Hydroxy L proline [cytosol]

9. L arabinitol transport via passive diffusion (ABTt_1)
   L Arabinitol [extracellular space] <-> L Arabinitol [cytosol]

10. N-Acetyl-D-glucosamine transport via PEP:Pyr PTS (ACGApts)
   N-Acetyl-D-glucosamine [extracellular space] + Phosphoenolpyruvate [cytosol] -> N-Acetyl-D-glucosamine 6-phosphate [cytosol] + Pyruvate [cytosol]
   Genes: BHNFPM_00675 or (BHNFPM_00675 and BHNFPM_01425) or (BHNFPM_01824 and BHNFPM_01825 and BHNFPM_00675 and BHNFPM_01425)

11. Galactose transport via PTS (GALpts)
   D-Galactose [extracellular space] + Phosphoenolpyruvate [cytosol] <-> D-Galactose 6-phosphate [cytosol] + Pyruvate [cytosol]
   Genes: BHNFPM_01824 and BHNFPM_01825

12. Dipeptide transport via ABC system ala-gln (ALAGLNtr)
   Ala-Gln [extracellular space] + ATP [cytosol] + H2O [cytosol] -> ADP [cytosol] + Ala-Gln [cytosol] + H+ [cytosol] + Phosphate [cytosol]
   Genes: BHNFPM_03285

13. Dipeptide transport via ABC system ala-gly (ALAGLYtr)
   L-alanylglycine [extracellular space] + ATP [cytosol] + H2O [cytosol] -> ADP [cytosol] + L-alanylglycine [cytosol] + H+ [cytosol] + Phosphate [cytosol]
   Genes: BHNFPM_03285

14. Dipeptide transport via ABC system ala-his (ALAHIStr)
   Ala-His [extracellular space] + ATP [cytosol] + H2O [cytosol] -> ADP [cytosol] + Ala-His [cytosol] + H+ [cytosol] + Phosphate [cytosol]
   Genes: BHNFPM_03285

15. Dipeptide transport via ABC system ala-leu (ALALEUt)
   Ala-Leu [extracellular space] + ATP [cytosol] + H2O [cytosol] -> ADP [cytosol] + Ala-Leu [cytosol] + H+ [cytosol] + Phosphate [cytosol]
   Genes: BHNFPM_03285

16. Dipeptide transport via ABC system ala-thr (ALATHRtr)
   Ala-L-Thr-L [extracellular space] + ATP [cytosol] + H2O [cytosol] -> ADP [cytosol] + Ala-L-Thr-L [cytosol] + H+ [cytosol] + Phosphate [cytosol]
   Genes: BHNFPM_03285

17. L-alanine transport via ABC system (ALAabc)
   L-Alanine [extracellular space] + ATP [cytosol] + H2O [cytosol] -> ADP [cytosol] + L-Alanine [cytosol] + H+ [cytosol] + Phosphate [cytosol]
   Genes: BHNFPM_02631 or BHNFPM_02821 or BHNFPM_02891 or BHNFPM_02892 or (BHNFPM_03138 and BHNFPM_03709)

18. Arbutin transport via PEPPyr PTS (ARBTpts)
   Arbutin [extracellular space] + Phosphoenolpyruvate [cytosol] -> Arbutin 6-phosphate [cytosol] + Pyruvate [cytosol]
   Genes: (BHNFPM_01824 and BHNFPM_01825) or (BHNFPM_01824 and BHNFPM_01825 and BHNFPM_04420)

19. L-arabinose transport via ABC system (ARBabc), EC 3.6.3.17
   L-Arabinose [extracellular space] + ATP [cytosol] + H2O [cytosol] -> ADP [cytosol] + L-Arabinose [cytosol] + H+ [cytosol] + Phosphate [cytosol]
   Genes: BHNFPM_03857 or (BHNFPM_03858 and BHNFPM_03857 and BHNFPM_03951)

20. L-arabinose transport via proton symport (ARBt2r)
   L-Arabinose [extracellular space] + H+ [extracellular space] -> L-Arabinose [cytosol] + H+ [cytosol]
   Genes: BHNFPM_03952

21. L-aspartate transport via ABC system (ASPabc), EC 3.6.3.21
   L-Aspartate [extracellular space] + ATP [cytosol] + H2O [cytosol] -> ADP [cytosol] + L-Aspartate [cytosol] + H+ [cytosol] + Phosphate [cytosol]
   Genes: BHNFPM_02631 or BHNFPM_02821 or BHNFPM_03137 or BHNFPM_03138 or (BHNFPM_03709 and BHNFPM_04393)

22. L aspartate reversible transport via proton symport (ASPt2r)
   L-Aspartate [extracellular space] + H+ [extracellular space] -> L-Aspartate [cytosol] + H+ [cytosol]
   Genes: BHNFPM_01594

23. Beta Alanine transport in via proton symport (BALAt2r)
   Beta-Alanine [extracellular space] + H+ [extracellular space] -> Beta-Alanine [cytosol] + H+ [cytosol]
   Genes: BHNFPM_02244

24. Biotin ABC transporter (BTNt)
   ATP [cytosol] + Biotin [extracellular space] + H2O [cytosol] -> ADP [cytosol] + Biotin [cytosol] + H+ [cytosol] + Phosphate [cytosol]
   Genes: BHNFPM_00186 and BHNFPM_00187 and BHNFPM_00188 and BHNFPM_04384

25. Cadmium transport out via ABC system (CD2abc1), EC 3.6.3.3, 3.6.3.46
   ATP [cytosol] + Cadmium [cytosol] + H2O [cytosol] -> ADP [cytosol] + Cadmium [extracellular space] + H+ [cytosol] + Phosphate [cytosol]
   Genes: BHNFPM_00682 or BHNFPM_01197

26. Cadminum transport out via antiport (CD2t4)
   Cadmium [cytosol] + H+ [extracellular space] + Potassium [extracellular space] -> Cadmium [extracellular space] + H+ [cytosol] + Potassium [cytosol]
   Genes: BHNFPM_03641

27. Potassium transport via uniport (facilitated diffusion) (Kt1)
   Potassium [extracellular space] <-> Potassium [cytosol]
   Genes: BHNFPM_03418

28. Cellobiose transport via ATP transporter (CELLBabc)
   ATP [cytosol] + Cellobiose [extracellular space] + H2O [cytosol] -> ADP [cytosol] + Cellobiose [cytosol] + H+ [cytosol] + Phosphate [cytosol]
   Genes: BHNFPM_00387

29. Choline transport via ABC system (CHLabc)
   ATP [cytosol] + Choline [extracellular space] + H2O [cytosol] -> ADP [cytosol] + Choline [cytosol] + H+ [cytosol] + Phosphate [cytosol]
   Genes: BHNFPM_00536 or BHNFPM_01306 or BHNFPM_03617 or (BHNFPM_00536 and BHNFPM_03618)

30. Chromate transport out via proton antiport (CRO4t3)
   Chromate [cytosol] + H+ [extracellular space] -> Chromate [extracellular space] + H+ [cytosol]
   Genes: BHNFPM_03758 or BHNFPM_03759

31. L-cysteine transport via ABC system (CYSabc), EC 3.6.3.21
   ATP [cytosol] + L-Cysteine [extracellular space] + H2O [cytosol] -> ADP [cytosol] + L-Cysteine [cytosol] + H+ [cytosol] + Phosphate [cytosol]
   Genes: BHNFPM_02631 or BHNFPM_02821 or BHNFPM_03138 or BHNFPM_03709

32. Cytidine transport in via proton symport (CYTDt2)
   Cytidine [extracellular space] + H+ [extracellular space] -> Cytidine [cytosol] + H+ [cytosol]
   Genes: BHNFPM_01784

33. Major Facilitator(MFS) TCDB:2.A.1.14.6 (Clt)
   Chloride [extracellular space] <-> Chloride [cytosol]

34. Copper export via ATPase (Cut1), EC 3.6.3.4
   ATP [cytosol] + Copper [cytosol] + H2O [cytosol] -> ADP [cytosol] + Copper [extracellular space] + H+ [cytosol] + Phosphate [cytosol]
   Genes: BHNFPM_01209 or (BHNFPM_01209 and BHNFPM_01210)

35. D-alanine transport via proton symport (DALAt2r)
   D-Alanine [extracellular space] + H+ [extracellular space] -> D-Alanine [cytosol] + H+ [cytosol]
   Genes: BHNFPM_00491 or BHNFPM_00872 or BHNFPM_01371 or BHNFPM_02357 or BHNFPM_04405

36. Dipeptide transport via ABC system  ala asp (DIPEPabc1)
   Ala L asp L [extracellular space] + ATP [cytosol] + H2O [cytosol] -> ADP [cytosol] + Ala L asp L [cytosol] + H+ [cytosol] + Phosphate [cytosol]
   Genes: BHNFPM_02289 or (BHNFPM_02290 and BHNFPM_02291 and BHNFPM_02292 and BHNFPM_03285)

37. Dipeptide transport via ABC system  gly glu (DIPEPabc10)
   ATP [cytosol] + Gly glu L [extracellular space] + H2O [cytosol] -> ADP [cytosol] + Gly glu L [cytosol] + H+ [cytosol] + Phosphate [cytosol]
   Genes: BHNFPM_02289 or (BHNFPM_02290 and BHNFPM_02291 and BHNFPM_02292 and BHNFPM_03285)

38. Dipeptide transport via ABC system  met ala (DIPEPabc12)
   ATP [cytosol] + H2O [cytosol] + Met L ala L C8H16N2O3S [extracellular space] -> ADP [cytosol] + H+ [cytosol] + Met L ala L C8H16N2O3S [cytosol] + Phosphate [cytosol]
   Genes: BHNFPM_02289 or (BHNFPM_02290 and BHNFPM_02291 and BHNFPM_02292 and BHNFPM_03285)

39. Dipeptide transport via ABC system  gly asp (DIPEPabc13)
   ATP [cytosol] + Gly asp L [extracellular space] + H2O [cytosol] -> ADP [cytosol] + Gly asp L [cytosol] + H+ [cytosol] + Phosphate [cytosol]
   Genes: BHNFPM_02289 or (BHNFPM_02290 and BHNFPM_02291 and BHNFPM_02292 and BHNFPM_03285)

40. Dipeptide transport via ABC system  gly pro L (DIPEPabc14)
   ATP [cytosol] + Gly pro L C7H12N2O3 [extracellular space] + H2O [cytosol] -> ADP [cytosol] + Gly pro L C7H12N2O3 [cytosol] + H+ [cytosol] + Phosphate [cytosol]
   Genes: BHNFPM_02289 or (BHNFPM_02290 and BHNFPM_02291 and BHNFPM_02292 and BHNFPM_03285)

41. Dipeptide transport via ABC system  cgly (DIPEPabc15)
   ATP [cytosol] + Cys Gly [extracellular space] + H2O [cytosol] -> ADP [cytosol] + Cys Gly [cytosol] + H+ [cytosol] + Phosphate [cytosol]
   Genes: BHNFPM_02289 or (BHNFPM_02290 and BHNFPM_02291 and BHNFPM_02292 and BHNFPM_03285)

42. Dipeptide transport via ABC system  ala glu (DIPEPabc3)
   Ala L glu L [extracellular space] + ATP [cytosol] + H2O [cytosol] -> ADP [cytosol] + Ala L glu L [cytosol] + H+ [cytosol] + Phosphate [cytosol]
   Genes: BHNFPM_02289 or (BHNFPM_02290 and BHNFPM_02291 and BHNFPM_02292 and BHNFPM_03285)

43. Dipeptide transport via ABC system  gly asn (DIPEPabc8)
   ATP [cytosol] + Gly asn L [extracellular space] + H2O [cytosol] -> ADP [cytosol] + Gly asn L [cytosol] + H+ [cytosol] + Phosphate [cytosol]
   Genes: BHNFPM_02289 or (BHNFPM_02290 and BHNFPM_02291 and BHNFPM_02292 and BHNFPM_03285)

44. D-serine transport via proton symport (DSERt2)
   H+ [extracellular space] + D-Serine [extracellular space] -> H+ [cytosol] + D-Serine [cytosol]
   Genes: BHNFPM_00872 or BHNFPM_01371 or BHNFPM_04405

45. Iron (II) transport via ABC system (FE2abc)
   ATP [cytosol] + Fe2+ [extracellular space] + H2O [cytosol] -> ADP [cytosol] + Fe2+ [cytosol] + H+ [cytosol] + Phosphate [cytosol]
   Genes: BHNFPM_00654 or BHNFPM_01224 or BHNFPM_01444 or BHNFPM_04457

46. Iron (III) transport via ABC system (FE3abc), EC 3.6.3.30
   ATP [cytosol] + Iron (Fe3+) [extracellular space] + H2O [cytosol] -> ADP [cytosol] + Iron (Fe3+) [cytosol] + H+ [cytosol] + Phosphate [cytosol]
   Genes: BHNFPM_00575 or BHNFPM_03709

47. Ferric iron uptake, plasma membrane (FE3t)
   Iron (Fe3+) [extracellular space] <-> Iron (Fe3+) [cytosol]
   Genes: BHNFPM_04406

48. Iron  III  dicitrate transport via ABC system (FEDCabc)
   ATP [cytosol] + 2 Citrate [extracellular space] + Iron (Fe3+) [extracellular space] + H2O [cytosol] -> ADP [cytosol] + 2 Citrate [cytosol] + Iron (Fe3+) [cytosol] + H+ [cytosol] + Phosphate [cytosol]
   Genes: BHNFPM_03526 or (BHNFPM_03527 and BHNFPM_03528 and BHNFPM_03573)

49. D-fructose transport via PEP:Pyr PTS (FRUpts)
   D-Fructose [extracellular space] + Phosphoenolpyruvate [cytosol] -> D-Fructose 1-phosphate [cytosol] + Pyruvate [cytosol]
   Genes: BHNFPM_00380 or BHNFPM_00382 or BHNFPM_01824 or (BHNFPM_00380 and BHNFPM_01825) or (BHNFPM_00382 and BHNFPM_03394) or (BHNFPM_00382 and BHNFPM_03394 and BHNFPM_01824)

50. Galactitol transport via PEP:Pyr PTS (GALTpts)
   Galactitol [extracellular space] + Phosphoenolpyruvate [cytosol] -> Galactitol 1-phosphate [cytosol] + Pyruvate [cytosol]
   Genes: BHNFPM_01824 or (BHNFPM_01824 and BHNFPM_01825)

51. D-galactose transport via ABC system (GALabc), EC 3.6.3.17
   ATP [cytosol] + D-Galactose [extracellular space] + H2O [cytosol] -> ADP [cytosol] + D-Galactose [cytosol] + H+ [cytosol] + Phosphate [cytosol]
   Genes: BHNFPM_04338

52. D-glucosamine transport via PEP:Pyr PTS (GAMpts)
   D-Glucosamine [extracellular space] + Phosphoenolpyruvate [cytosol] -> D-Glucosamine 6-phosphate [cytosol] + Pyruvate [cytosol]
   Genes: BHNFPM_00675 or BHNFPM_01341 or (BHNFPM_01824 and BHNFPM_01825) or (BHNFPM_04317 and BHNFPM_01824 and BHNFPM_01825)

53. D gluconate transport via proton symport (GLCNt2ir)
   D Gluconate [extracellular space] + H+ [extracellular space] -> D Gluconate [cytosol] + H+ [cytosol]

54. D-glucose transport via ABC system (GLCabc), EC 3.6.3.17
   ATP [cytosol] + D-Glucose [extracellular space] + H2O [cytosol] -> ADP [cytosol] + D-Glucose [cytosol] + H+ [cytosol] + Phosphate [cytosol]
   Genes: BHNFPM_03951 or (BHNFPM_03952 and BHNFPM_03953 and BHNFPM_04338)

55. D-glucose transport via PEP:Pyr PTS (GLCpts)
   D-Glucose [extracellular space] + Phosphoenolpyruvate [cytosol] -> D-Glucose 6-phosphate [cytosol] + Pyruvate [cytosol]
   Genes: BHNFPM_00414 or BHNFPM_00675 or (BHNFPM_01824 and BHNFPM_00414 and BHNFPM_01825) or (BHNFPM_03325 and BHNFPM_00414 and BHNFPM_01825 and BHNFPM_04304) or (BHNFPM_03325 and BHNFPM_00414 and BHNFPM_01825 and BHNFPM_04317)

56. L-glutamine transport via ABC system (GLNabc), EC 3.6.3.21
   ATP [cytosol] + L-Glutamine [extracellular space] + H2O [cytosol] -> ADP [cytosol] + L-Glutamine [cytosol] + H+ [cytosol] + Phosphate [cytosol]
   Genes: BHNFPM_01602 or BHNFPM_01603 or BHNFPM_01604 or BHNFPM_02631 or BHNFPM_02821 or BHNFPM_03137 or (BHNFPM_03138 and BHNFPM_03573 and BHNFPM_03709)

57. L-glutamate transport via ABC system (GLUabc), EC 3.6.3.21
   ATP [cytosol] + L-Glutamate [extracellular space] + H2O [cytosol] -> ADP [cytosol] + L-Glutamate [cytosol] + H+ [cytosol] + Phosphate [cytosol]
   Genes: BHNFPM_02631 or BHNFPM_02821 or BHNFPM_03137 or BHNFPM_03138 or (BHNFPM_03709 and BHNFPM_04393)

58. L glutamate transport via proton symport  reversible (GLUt2r)
   L-Glutamate [extracellular space] + H+ [extracellular space] -> L-Glutamate [cytosol] + H+ [cytosol]
   Genes: BHNFPM_03894

59. Na+/glutamate symport (GLUt4)
   L-Glutamate [extracellular space] + Sodium [extracellular space] -> L-Glutamate [cytosol] + Sodium [cytosol]
   Genes: BHNFPM_03894

60. Glycine betaine transport via ABC system (GLYBabc)
   ATP [cytosol] + Glycine betaine [extracellular space] + H2O [cytosol] -> ADP [cytosol] + Glycine betaine [cytosol] + H+ [cytosol] + Phosphate [cytosol]
   Genes: BHNFPM_00248 or BHNFPM_00249 or (BHNFPM_00250 and BHNFPM_00536) or (BHNFPM_01306 and BHNFPM_03617 and BHNFPM_03618)

61. Glycine betaine transport via proton symport, reversible (GLYBt2r)
   Glycine betaine [extracellular space] + H+ [extracellular space] -> Glycine betaine [cytosol] + H+ [cytosol]
   Genes: BHNFPM_02337

62. Gly-Cys ABC transporters (GLYCYSabc)
   ATP [cytosol] + Gly-Cys [extracellular space] + H2O [cytosol] -> ADP [cytosol] + Gly-Cys [cytosol] + Phosphate [cytosol]
   Genes: BHNFPM_03285

63. Dipeptide transport via ABC system gly-gln (GLYGLNtr)
   ATP [cytosol] + Gly-Gln [extracellular space] + H2O [cytosol] -> ADP [cytosol] + Gly-Gln [cytosol] + H+ [cytosol] + Phosphate [cytosol]
   Genes: BHNFPM_03285

64. Tripeptide transport (GLYGLYGLNtr)
   ATP [cytosol] + Glycine-glycine-glutamine tripeptide [extracellular space] + H2O [cytosol] -> ADP [cytosol] + Glycine-glycine-glutamine tripeptide [cytosol] + H+ [cytosol] + Phosphate [cytosol]
   Genes: BHNFPM_03285

65. Gly-Leu ABC transporters (GLYLEUtr)
   ATP [cytosol] + Gly-Leu [extracellular space] + H2O [cytosol] -> ADP [cytosol] + Gly-Leu [cytosol] + Phosphate [cytosol]
   Genes: BHNFPM_03285

66. Dipeptide transport via ABC system gly-met (GLYMETtr)
   ATP [cytosol] + Gly-Met [extracellular space] + H2O [cytosol] -> ADP [cytosol] + Gly-Met [cytosol] + H+ [cytosol] + Phosphate [cytosol]
   Genes: BHNFPM_03285

67. Gly-Phe ABC transporters (GLYPHEtr)
   ATP [cytosol] + Gly-Phe [extracellular space] + H2O [cytosol] -> ADP [cytosol] + Gly-Phe [cytosol] + Phosphate [cytosol]
   Genes: BHNFPM_03285

68. Gly-Try ABC transporters (GLYTYRabc)
   ATP [cytosol] + Gly-Tyr [extracellular space] + H2O [cytosol] -> ADP [cytosol] + Gly-Tyr [cytosol] + Phosphate [cytosol]
   Genes: BHNFPM_03285

69. Glutathione transport (GTHRDt2_1)
   ATP [cytosol] + Reduced glutathione [extracellular space] + H2O [cytosol] -> ADP [cytosol] + Reduced glutathione [cytosol] + H+ [cytosol] + Phosphate [cytosol]
   Genes: BHNFPM_00387 or (BHNFPM_03137 and BHNFPM_03568) or (BHNFPM_03569 and BHNFPM_03570) or (BHNFPM_03569 and BHNFPM_03966 and BHNFPM_03570) or (BHNFPM_03569 and BHNFPM_03968 and BHNFPM_03570) or (BHNFPM_03569 and BHNFPM_03970 and BHNFPM_03570) or (BHNFPM_03569 and BHNFPM_03966 and BHNFPM_03968 and BHNFPM_03570) or (BHNFPM_03569 and BHNFPM_03966 and BHNFPM_03970 and BHNFPM_03570)

70. H2s transport (diffusion) (H2St1)
   Hydrogen sulfide [cytosol] <-> Hydrogen sulfide [extracellular space]
   Genes: none (spontaneous)

71. Hexanesulfonate transport via ABC system (HEXSabc)
   ATP [cytosol] + H2O [cytosol] + Hexanesulfonate [extracellular space] -> ADP [cytosol] + H+ [cytosol] + Hexanesulfonate [cytosol] + Phosphate [cytosol]
   Genes: BHNFPM_03336

72. Mercury transport (HGt)
   Mercury charged 2 [extracellular space] <-> Mercury charged 2 [cytosol]
   Genes: BHNFPM_01210

73. L-histidine transport via ABC system (HISabc), EC 3.6.3.21
   ATP [cytosol] + H2O [cytosol] + L-Histidine [extracellular space] -> ADP [cytosol] + H+ [cytosol] + L-Histidine [cytosol] + Phosphate [cytosol]
   Genes: BHNFPM_02631 or BHNFPM_02821 or BHNFPM_03138 or BHNFPM_03709

74. L histidine reversible transport via proton symport (HISt2r)
   H+ [extracellular space] + L-Histidine [extracellular space] -> H+ [cytosol] + L-Histidine [cytosol]
   Genes: BHNFPM_01329 or BHNFPM_02244

75. Hydroxymethl pyrimidine phosphate ABC transport (HMPPtr)
   4-Amino-5-hydroxymethyl-2-methylpyrimidine [extracellular space] + ATP [cytosol] + H2O [cytosol] -> 4-Amino-5-hydroxymethyl-2-methylpyrimidine [cytosol] + ADP [cytosol] + H+ [cytosol] + Phosphate [cytosol]
   Genes: BHNFPM_03644

76. Hydroquinone transport inout via proton symport (HQNt6)
   H+ [extracellular space] + Hydroquinone [extracellular space] <-> H+ [cytosol] + Hydroquinone [cytosol]

77. Indoleacetaldehyde transport  extracellular (ID3ACALDt)
   Indole 3 acetaldehyde [cytosol] -> Indole 3 acetaldehyde [extracellular space]

78. L-isoleucine transport via ABC system (ILEabc)
   ATP [cytosol] + H2O [cytosol] + L-Isoleucine [extracellular space] -> ADP [cytosol] + H+ [cytosol] + L-Isoleucine [cytosol] + Phosphate [cytosol]
   Genes: BHNFPM_02631 or BHNFPM_02821 or BHNFPM_02891 or BHNFPM_02892 or (BHNFPM_03138 and BHNFPM_03709)

79. L isoleucine reversible transport via proton symport (ILEt2r)
   H+ [extracellular space] + L-Isoleucine [extracellular space] -> H+ [cytosol] + L-Isoleucine [cytosol]
   Genes: BHNFPM_01390 or BHNFPM_01661 or BHNFPM_03249

80. Inositol transport in via ABC transport (INSTabc)
   ATP [cytosol] + H2O [cytosol] + Myo-Inositol [extracellular space] -> ADP [cytosol] + H+ [cytosol] + Myo-Inositol [cytosol] + Phosphate [cytosol]
   Genes: BHNFPM_00916

81. Inositol transport in via proton symport (INSTt2)
   H+ [extracellular space] + Myo-Inositol [extracellular space] -> H+ [cytosol] + Myo-Inositol [cytosol]
   Genes: BHNFPM_03548

82. Potassium ABC transporter (Kabc), EC 3.6.3.10, 3.6.3.12
   ATP [cytosol] + H2O [cytosol] + Potassium [extracellular space] -> ADP [cytosol] + H+ [cytosol] + Potassium [cytosol] + Phosphate [cytosol]
   Genes: BHNFPM_03608 and BHNFPM_03609 and BHNFPM_03610